A KEGG organism pathway
Organism: Streptomyces sp. JL2001 (Prokaryotes > Bacteria > Actinomycetota > Streptomyces)
Projected from a reference pathway through KEGG orthologs, so not all of it need apply to this organism.
Only part of this genome's gene assignments is listed here.

Reaction sequence 1 (genes listed for only part of it):
1) 3-Methyl-2-oxobutanoic acid + Acetyl-CoA => alpha-Isopropylmalate. alpha-Isopropylmalate + CoA <=> Acetyl-CoA + 3-Methyl-2-oxobutanoic acid + H2O (R01213, EC 2.3.3.13). Catalysed by 2-isopropylmalate synthase: cimA (ACE1OA_10160), leuA (ACE1OA_23300).
2) alpha-Isopropylmalate => (2R,3S)-3-Isopropylmalate. alpha-Isopropylmalate <=> 2-Isopropylmaleate + H2O (R03968, EC 4.2.1.33). Catalysed by 3-isopropylmalate/(R)-2-methylmalate dehydratase small subunit: leuD (ACE1OA_10020). Then: (2R,3S)-3-Isopropylmalate <=> 2-Isopropylmaleate + H2O (R04001, EC 4.2.1.33). Catalysed by 3-isopropylmalate/(R)-2-methylmalate dehydratase small subunit: leuD.
3) (2R,3S)-3-Isopropylmalate => 4-Methyl-2-oxopentanoate. Reaction R04426 then R01652.

Further reactions:
Pyruvate => (S)-2-Acetolactate. (S)-2-Acetolactate + CO2 <=> 2 Pyruvate (R00226, EC 2.2.1.6). Catalysed by acetolactate synthase I/III small subunit: ilvN (ACE1OA_10280).
(S)-2-Acetolactate <=> 3-Hydroxy-3-methyl-2-oxobutanoic acid (R05071, EC 1.1.1.86). Catalysed by ketol-acid reductoisomerase: ilvC (ACE1OA_10275).
3-Hydroxy-3-methyl-2-oxobutanoic acid => (R)-2,3-Dihydroxy-3-methylbutanoate. (R)-2,3-Dihydroxy-3-methylbutanoate + NADP+ <=> 3-Hydroxy-3-methyl-2-oxobutanoic acid + NADPH + H+ (R04440, EC 1.1.1.86). Catalysed by ketol-acid reductoisomerase: ilvC.
2-Oxobutanoate => (S)-2-Aceto-2-hydroxybutanoate. Pyruvate + 2-Oxobutanoate <=> (S)-2-Aceto-2-hydroxybutanoate + CO2 (R08648, EC 2.2.1.6). Catalysed by acetolactate synthase I/III small subunit: ilvN.
(S)-2-Aceto-2-hydroxybutanoate <=> (R)-3-Hydroxy-3-methyl-2-oxopentanoate (R05069, EC 1.1.1.86). Catalysed by ketol-acid reductoisomerase: ilvC.
(R)-3-Hydroxy-3-methyl-2-oxopentanoate => (R)-2,3-Dihydroxy-3-methylpentanoate. (R)-2,3-Dihydroxy-3-methylpentanoate + NADP+ <=> (R)-3-Hydroxy-3-methyl-2-oxopentanoate + NADPH + H+ (R05068, EC 1.1.1.86). Catalysed by ketol-acid reductoisomerase: ilvC.
N-Acetyl-L-glutamate => N-Acetyl-L-glutamate 5-phosphate. ATP + N-Acetyl-L-glutamate <=> ADP + N-Acetyl-L-glutamate 5-phosphate (R02649, EC 2.7.2.8). Catalysed by acetylglutamate kinase: ACE1OA_11315.
N-Acetyl-L-glutamate 5-phosphate => N-Acetyl-L-glutamate 5-semialdehyde. N-Acetyl-L-glutamate 5-semialdehyde + Orthophosphate + NADP+ <=> N-Acetyl-L-glutamate 5-phosphate + NADPH + H+ (R03443, EC 1.2.1.38). Catalysed by N-acetyl-gamma-glutamyl-phosphate reductase: argC (ACE1OA_28430).
LysW-gamma-L-alpha-aminoadipyl 6-phosphate => LysW-gamma-L-alpha-aminoadipate 6-semialdehyde. LysW-gamma-L-alpha-aminoadipyl 6-phosphate + NADPH + H+ <=> LysW-gamma-L-alpha-aminoadipate 6-semialdehyde + NADP+ + Orthophosphate (R09777, EC 1.2.1.103). Catalysed by [amino group carrier protein]-6-phospho-L-2-aminoadipate/5-phospho-L-glutamate reductase: argC (ACE1OA_11350), argC (ACE1OA_31005).
LysW-L-glutamyl 5-phosphate => LysW-L-glutamate 5-semialdehyde. LysW-L-glutamyl 5-phosphate + NADPH + H+ <=> LysW-L-glutamate 5-semialdehyde + NADP+ + Orthophosphate (R10931, EC 1.2.1.106). Catalysed by [amino group carrier protein]-6-phospho-L-2-aminoadipate/5-phospho-L-glutamate reductase: argC.
(R)-2-Methylmalate => 2-Methylmaleate. (R)-2-Methylmalate <=> 2-Methylmaleate + H2O (R03896, EC 4.2.1.35). Catalysed by 3-isopropylmalate/(R)-2-methylmalate dehydratase small subunit: leuD.
2-Methylmaleate => D-erythro-3-Methylmalate. 2-Methylmaleate + H2O <=> D-erythro-3-Methylmalate (R03898, EC 4.2.1.35). Catalysed by 3-isopropylmalate/(R)-2-methylmalate dehydratase small subunit: leuD.
2-Oxoglutarate <=> L-Glutamate. L-Alanine + 2-Oxoglutarate <=> Pyruvate + L-Glutamate (R00258, EC 2.6.1.2). Catalysed by alanine-synthesizing transaminase: ACE1OA_26285.
2-Oxoglutarate => Succinyl-CoA. 2-Oxoglutarate + CoA + NAD+ <=> Succinyl-CoA + CO2 + NADH + H+ (R08549, EC 1.2.1.105). Catalysed by dihydrolipoyl dehydrogenase: lpdA (ACE1OA_17020), lpdA (ACE1OA_25100).
2-Oxoadipate => Glutaryl-CoA. 2-Oxoadipate + CoA + NAD+ <=> Glutaryl-CoA + CO2 + NADH + H+ (R01933, EC 1.2.1.-). Catalysed by dihydrolipoyl dehydrogenase: lpdA.
Pyruvate => Acetyl-CoA. Pyruvate + CoA + NAD+ <=> Acetyl-CoA + CO2 + NADH + H+ (R00209, EC 1.2.1.104). Catalysed by pyruvate dehydrogenase E1 component subunit alpha: pdhA (ACE1OA_02765); pyruvate dehydrogenase E1 component: aceE (ACE1OA_23895), aceE (ACE1OA_25085); dihydrolipoyl dehydrogenase: lpdA.
3-Methyl-2-oxobutanoic acid => 2-Methylpropanoyl-CoA. 3-Methyl-2-oxobutanoic acid + CoA + NAD+ <=> 2-Methylpropanoyl-CoA + CO2 + NADH + H+ (R01210, EC 1.2.1.25). Catalysed by 2-oxoisovalerate dehydrogenase E1 component subunit alpha: pdhA (ACE1OA_17770), pdhA (ACE1OA_17855); dihydrolipoyl dehydrogenase: lpdA.
(S)-3-Methyl-2-oxopentanoic acid => (S)-2-Methylbutanoyl-CoA. (S)-3-Methyl-2-oxopentanoic acid + CoA + NAD+ <=> (S)-2-Methylbutanoyl-CoA + CO2 + NADH + H+ (R03171, EC 1.2.1.25). Catalysed by 2-oxoisovalerate dehydrogenase E1 component subunit alpha: pdhA; dihydrolipoyl dehydrogenase: lpdA.
alpha-Isopropylmalate => (2R,3S)-3-Isopropylmalate. (2R,3S)-3-Isopropylmalate <=> alpha-Isopropylmalate (R10170, EC 4.2.1.33). Catalysed by 3-isopropylmalate/(R)-2-methylmalate dehydratase small subunit: leuD.
4-Methyl-2-oxopentanoate => 3-Methylbutanoyl-CoA. 4-Methyl-2-oxopentanoate + CoA + NAD+ <=> 3-Methylbutanoyl-CoA + CO2 + NADH + H+ (R01651, EC 1.2.1.25). Catalysed by 2-oxoisovalerate dehydrogenase E1 component subunit alpha: pdhA; dihydrolipoyl dehydrogenase: lpdA.

The pathway described above: 2-Oxocarboxylic acid metabolism - Streptomyces sp. JL2001
KEGG pathway stjl01210
Class: Pathway map

2-Oxocarboxylic acids, also called 2-oxo acids and alpha-keto acids, are the most elementary set of metabolites that includes pyruvate (2-oxopropanoate), 2-oxobutanoate, oxaloacetate (2-oxosuccinate) and 2-oxoglutarate. This diagram illustrates the architecture of chain extension and modification reaction modules for 2-oxocarboxylic acids. The chain extension module RM001 is a tricarboxylic pathway where acetyl-CoA derived carbon is used to extend the chain length by one. The chain modification modules RM002 (including RM032) and RM033, together with a reductive amination step (RC00006 or RC00036), generate basic and branched-chain amino acids, respectively. The modification module RM030 is used in the biosynthesis of glucosinolates, a class of plant secondary metabolites, for conversion to oxime followed by addition of thio-glucose moiety. Furthermore, the chain extension from 2-oxoadipate to 2-oxosuberate is followed by coenzyme B biosynthesis in methonogenic archaea.

Modules complete in this genome:
Ectoine biosynthesis, aspartate => ectoine (M00033)
Citrate cycle, second carbon oxidation, 2-oxoglutarate => oxaloacetate (M00011)
Leucine biosynthesis, 2-oxoisovalerate => 2-oxoisocaproate (M00432)
